Fructose and mannose metabolism in Microcystis aeruginosa PCC 9809
Subsystem of Microcystis_aeruginosa_PCC_9809_net_KBase_model (jackmeersman/ComputationalBiologyResearch), a genome-scale metabolic model of Microcystis aeruginosa PCC 9809. It holds 6 reactions and 12 genes.
The model file names no subsystems; reactions are grouped by the subsystem or pathway that their identifiers have in BiGG, VMH, KEGG or MetaCyc, so a group may be only a fragment of its pathway.

1. D-Fructose 1-phosphate D-glyceraldehyde-3-phosphate-lyase, EC 4.1.2.13
   D-fructose-1-phosphate <-> Glycerone-phosphate + D-Glyceraldehyde  (cytosol_0)
   Genes: kb|g.24956.CDS.3514

2. L-Rhamnulose-1-phosphate lactaldehyde-lyase, EC 4.1.2.19
   L-Rhamnulose 1-phosphate <-> Glycerone-phosphate + L-Lactaldehyde  (cytosol_0)
   Genes: kb|g.24956.CDS.3822

3. D-Mannose 6-phosphate 1,6-phosphomutase, EC 5.4.2.8
   D-mannose-6-phosphate <-> D-Mannose1-phosphate  (cytosol_0)
   Genes: kb|g.24956.CDS.2202 or kb|g.24956.CDS.2599 or kb|g.24956.CDS.3343 or kb|g.24956.CDS.774 or kb|g.24956.CDS.38 or kb|g.24956.CDS.4026

4. GTP:alpha-D-mannose-1-phosphate guanylyltransferase, EC 2.7.7.13
   GTP + D-Mannose1-phosphate <-> PPi + GDP-mannose  (cytosol_0)
   Genes: ((kb|g.24956.CDS.4079 or kb|g.24956.CDS.38)) or ((kb|g.24956.CDS.38 or kb|g.24956.CDS.4079))

5. GDP mannose 4 6 hydro lyase GDP 4 dehydro 6 deoxy D mannose forming, EC 4.2.1.47
   GDP-mannose -> H2O + GDP-4-dehydro-D-rhamnose  (cytosol_0)
   Genes: kb|g.24956.CDS.2089 or kb|g.24956.CDS.3056

6. GDP:D-mannose-1-phosphate guanylyltransferase, EC 2.7.7.22
   GDP + D-Mannose1-phosphate <-> Phosphate + GDP-mannose  (cytosol_0)
   Genes: ((kb|g.24956.CDS.3656)) or ((kb|g.24956.CDS.3656))